Organism: Homo sapiens
Category: Metabolite Pathway / Metabolic

## Steps
1. NADH + Dihydroxyacetone phosphate + Hydrogen Ion => NAD + Glycerol 3-phosphate; catalysed by Glycerol-3-phosphate dehydrogenase [NAD(+)], cytoplasmic (GPD1)
2. Oleoyl-CoA + Glycerol 3-phosphate => Coenzyme A + LPA(18:1(9Z)/0:0); catalysed by Glycerol-3-phosphate acyltransferase 1, mitochondrial (GPAM)
3. LPA(18:1(9Z)/0:0) + cis-Vaccenoyl-CoA => Coenzyme A + PA(18:1(9Z)/18:1(11Z)); catalysed by 1-acyl-sn-glycerol-3-phosphate acyltransferase alpha (AGPAT1)
4. Water + PA(18:1(9Z)/18:1(11Z)) => DG(18:1(9Z)/18:1(11Z)/0:0) + Phosphate; catalysed by Phosphatidate phosphatase LPIN1 (LPIN1)
5. DG(18:1(9Z)/18:1(11Z)/0:0) + Adrenoyl-CoA => Coenzyme A + TG(18:1(9Z)/18:1(11Z)/22:4(7Z,10Z,13Z,16Z)); catalysed by Diacylglycerol O-acyltransferase 1 (DGAT1)

## Linked pathways
Glycolysis via Dihydroxyacetone phosphate

## Proteins
Glycerol-3-phosphate acyltransferase 1, mitochondrial (GPAM, Q9HCL2); Glycerol-3-phosphate dehydrogenase [NAD(+)], cytoplasmic (GPD1, P21695); 1-acyl-sn-glycerol-3-phosphate acyltransferase alpha (AGPAT1, Q99943); Diacylglycerol O-acyltransferase 1 (DGAT1, O75907); Phosphatidate phosphatase LPIN1 (LPIN1, Q14693)

## Metabolites
Adrenoyl-CoA; Coenzyme A; DG(18:1(9Z)/18:1(11Z)/0:0); Dihydroxyacetone phosphate; Glycerol 3-phosphate; Hydrogen Ion; LPA(18:1(9Z)/0:0); NAD; NADH; Oleoyl-CoA; PA(18:1(9Z)/18:1(11Z)); Phosphate; TG(18:1(9Z)/18:1(11Z)/22:4(7Z,10Z,13Z,16Z)); Water; cis-Vaccenoyl-CoA

## Summary
A triglyceride (TG, triacylglycerol, TAG, or triacylglyceride) is an ester derived from glycerol and three fatty acids. Triglycerides are the main constituents of body fat in humans and other animals, as well as vegetable fat. They are also present in the blood to enable the bidirectional transference of adipose fat and blood glucose from the liver, and are a major component of human skin oils. (Wikipedia) De novo biosynthesis of triglycerides is also known as the phosphatidic acid pathway, and it is mainly associated with the liver and adipose tissue. All membrane-localized enzymes are coloured dark green in the image. First, dihydroxyacetone phosphate (or glycerone phosphate) from glycolysis is used by the cytosolic enzyme glycerol-3-phosphate dehydrogenase [NAD(+)] to synthesize sn-glycerol 3-phosphate. Second, the mitochondrial outer membrane enzyme glycerol-3-phosphate acyltransferase esterifies an acyl-group to the sn-1 position of sn-glycerol 3-phosphate to form 1-acyl-sn-glycerol 3-phosphate (lysophosphatidic acid or LPA). The next three steps are localized to the endoplasmic reticulum membrane. The enzyme 1-acyl-sn-glycerol-3-phosphate acyltransferase converts LPA into phosphatidic acid (1,2-diacyl-sn-glycerol 3-phosphate) by esterifying an acyl-group to the sn-2 position of the glycerol backbone. Next, magnesium-dependent phosphatidate phosphatase catalyzes the conversion of phosphatidic acid into diacylglycerol. Last, the enzyme diacylglycerol O-acyltransferase synthesizes triacylglycerol from diacylglycerol and a fatty acyl-CoA.

## References
PMID 18238778, PMID 21873652, PMID 16214399, PMID 8944226, PMID 24549054, PMID 7772607, PMID 14702039, PMID 17974005

Pathway: De Novo Triacylglycerol Biosynthesis TG(18:1(9Z)/18:1(11Z)/22:4(7Z,10Z,13Z,16Z)) (SMP0022287, PW023162)